blankName (saracardoso/Metabolic_Models): Transport reactions (part 13 of 21)
Organism: Homo sapiens
4034 reactions and 586 genes.

reaction | equation | compartment | EC | gene rule | PMID
MAR12085: Endocytosis of Sphingomyelin | ATP [lysosome] + H2O [lysosome] + SM pool [extracellular] -> ADP [lysosome] + H+ [lysosome] + Pi [lysosome] + SM pool [lysosome] | several | - | - | - Closed in the default model.
MAR08252 | galgalgalthcrm heparan sulfate [cytosol] -> galgalgalthcrm heparan sulfate [Golgi apparatus] | several | - | - | - Closed in the default model.
MAR08265 | fucacgalfucgalacglcgalgluside heparan sulfate [cytosol] <-> fucacgalfucgalacglcgalgluside heparan sulfate [Golgi apparatus] | several | - | - | -
MAR08269 | fucgalfucgalacglcgalgluside heparan sulfate [cytosol] <-> fucgalfucgalacglcgalgluside heparan sulfate [Golgi apparatus] | several | - | - | -
MAR08272 | glycolipid [cytosol] -> glycolipid [Golgi apparatus] | several | - | - | - Closed in the default model.
MAR08282 | galfuc12gal14acglcgalgluside heparan sulfate [cytosol] <-> galfuc12gal14acglcgalgluside heparan sulfate [Golgi apparatus] | several | - | - | -
MAR08289 | type III A glycolipid [cytosol] <-> type III A glycolipid [Golgi apparatus] | several | - | - | -
MAR08296 | type IIIAb [cytosol] <-> type IIIAb [Golgi apparatus] | several | - | - | -
MAR08299 | galfucgalacglcgal14acglcgalgluside heparan sulfate [cytosol] -> galfucgalacglcgal14acglcgalgluside heparan sulfate [Golgi apparatus] | several | - | - | - Closed in the default model.
MAR01340: Blood Group Intracellular Transport | galfucgalacglcgal14acglcgalgluside heparan sulfate [Golgi apparatus] <-> G00083 [cytosol] | several | 3.2.1.23 | - | -
MAR09646 | G00083 [cytosol] <-> G00083 [extracellular] | several | - | - | -
MAR08303 | galgalfucfucgalacglcgalacglcgal14acglcgalgluside heparan sulfate [cytosol] <-> galgalfucfucgalacglcgalacglcgal14acglcgalgluside heparan sulfate [Golgi apparatus] | several | - | - | -
MAR08310 | fucfucfucgalacglc13galacglcgal14acglcgalgluside heparan sulfate [cytosol] <-> fucfucfucgalacglc13galacglcgal14acglcgalgluside heparan sulfate [Golgi apparatus] | several | - | - | -
MAR08312 | fucfuc132galacglcgal14acglcgalgluside heparan sulfate [cytosol] -> fucfuc132galacglcgal14acglcgalgluside heparan sulfate [Golgi apparatus] | several | - | - | - Closed in the default model.
MAR08314 | fucfucfucgalacglcgal14acglcgalgluside heparan sulfate [cytosol] -> fucfucfucgalacglcgal14acglcgalgluside heparan sulfate [Golgi apparatus] | several | - | - | - Closed in the default model.
MAR08320 | IV3Neu5Ac,III4Fuc-Lc4Cer [cytosol] <-> IV3Neu5Ac,III4Fuc-Lc4Cer [Golgi apparatus] | several | - | - | -
MAR08323 | lacto-N-fucopentaosyl-III-ceramide [cytosol] -> lacto-N-fucopentaosyl-III-ceramide [Golgi apparatus] | several | - | - | - Closed in the default model.
MAR08328 | 3,8-LD1 [cytosol] -> 3,8-LD1 [Golgi apparatus] | several | - | - | - Closed in the default model.
MAR08335 | III3Fuc-nLc6Cer [cytosol] -> III3Fuc-nLc6Cer [Golgi apparatus] | several | - | - | - Closed in the default model.
MAR08338 | VI3NeuAc-nLc6Cer [cytosol] -> VI3NeuAc-nLc6Cer [Golgi apparatus] | several | - | - | - Closed in the default model.
MAR08793 | PAP [Golgi apparatus] -> PAP [cytosol] | several | - | - | -
MAR08834 | Pi [Golgi apparatus] -> Pi [cytosol] | several | - | - | -
MAR08874 | IV3NeuAc,III3Fuc-nLc4Cer [cytosol] -> IV3NeuAc,III3Fuc-nLc4Cer [Golgi apparatus] | several | - | - | - Closed in the default model.
MAR08880 | GD1beta [cytosol] <-> GD1beta [Golgi apparatus] | several | - | - | -
MAR08882 | GD1c [cytosol] <-> GD1c [Golgi apparatus] | several | - | - | -
MAR08895 | GP1calpha [cytosol] <-> GP1calpha [Golgi apparatus] | several | - | - | -
MAR08897 | GP1c [cytosol] -> GP1c [Golgi apparatus] | several | - | - | - Closed in the default model.
MAR08900 | GQ1balpha [cytosol] <-> GQ1balpha [Golgi apparatus] | several | - | - | -
MAR08902 | GQ1b [cytosol] -> GQ1b [Golgi apparatus] | several | - | - | - Closed in the default model.
MAR08904 | GT1a [cytosol] -> GT1a [Golgi apparatus] | several | - | - | - Closed in the default model.
MAR08920 | mannose [Golgi apparatus] -> mannose [cytosol] | several | - | - | -
MAR09665 | AMP [Golgi apparatus] -> AMP [cytosol] | several | - | - | - Closed in the default model.
MAR09666 | phosphatidate-LD-PC pool [Golgi apparatus] -> phosphatidate-LD-PC pool [cytosol] | several | - | - | - Closed in the default model.
MAR10052: phosphatidate-LD-PC pool transport(Cytosol to Mitochondria) | phosphatidate-LD-PC pool [cytosol] <-> phosphatidate-LD-PC pool [mitochondria] | several | - | - | -
MAR09667 | n5m2masn [Golgi apparatus] <-> n5m2masn [cytosol] | several | - | - | -
MAR09648 | n5m2masn [cytosol] <-> n5m2masn [extracellular] | several | - | - | -
MAR09668 | glcnac-alpha-1,4-core 2 [Golgi apparatus] -> glcnac-alpha-1,4-core 2 [cytosol] | several | - | - | - Closed in the default model.
MAR09655 | glcnac-alpha-1,4-core 2 [cytosol] -> glcnac-alpha-1,4-core 2 [extracellular] | several | - | - | - Closed in the default model.
MAR09669 | core 5 [Golgi apparatus] -> core 5 [cytosol] | several | - | - | - Closed in the default model.
MAR09660 | core 5 [cytosol] -> core 5 [extracellular] | several | - | - | - Closed in the default model.
MAR09670 | core 7 [Golgi apparatus] -> core 7 [cytosol] | several | - | - | - Closed in the default model.
MAR09661 | core 7 [cytosol] -> core 7 [extracellular] | several | - | - | - Closed in the default model.
MAR09671 | core 8 [Golgi apparatus] -> core 8 [cytosol] | several | - | - | - Closed in the default model.
MAR09662 | core 8 [cytosol] -> core 8 [extracellular] | several | - | - | - Closed in the default model.
MAR07182 | G00032 [Golgi apparatus] -> G00032 [extracellular] | several | - | - | -
MAR07330 | G00022 [Golgi apparatus] -> G00022 [extracellular] | several | - | - | -
MAR07307 | (alpha-D-mannosyl)8-beta-D-mannosyl-diacetylchitobiosyl-L-asparagine (protein) [endoplasmic reticulum] -> (alpha-D-mannosyl)8-beta-D-mannosyl-diacetylchitobiosyl-L-asparagine (protein) [Golgi apparatus] | several | - | - | -
MAR01809 | 5beta-cholestan-3alpha,7alpha,12alpha-triol [cytosol] <-> 5beta-cholestan-3alpha,7alpha,12alpha-triol [endoplasmic reticulum] | several | - | - | -
MAR00730 | ceramide pool [cytosol] -> ceramide pool [endoplasmic reticulum] | several | - | VAPA or CERT1 or VAPB or CSNK1G2 or PPM1L or PRKD1 | 10856719 Closed in the default model.
MAR00768 | glucosylceramide pool [cytosol] -> glucosylceramide pool [endoplasmic reticulum] | several | - | CERT1 | 10856719
MAR00771 | SM pool [cytosol] -> SM pool [endoplasmic reticulum] | several | - | - | - Closed in the default model.
MAR00966 | 5(S)-HETE [cytosol] -> 5(S)-HETE [endoplasmic reticulum] | several | - | - | - Closed in the default model.
MAR01143 | 5-oxo-6-trans-LTB4 [cytosol] <-> 5-oxo-6-trans-LTB4 [endoplasmic reticulum] | several | - | - | -
MAR01189 | 5-oxo-(6E)-12-epi-LTB4 [cytosol] <-> 5-oxo-(6E)-12-epi-LTB4 [endoplasmic reticulum] | several | - | - | -
MAR01240 | 10,11-dihydro-20-trihydroxy-LTB4 [endoplasmic reticulum] -> 10,11-dihydro-20-trihydroxy-LTB4 [cytosol] | several | - | - | -
MAR01252 | 20-CoA-20-oxo-LTB4 [cytosol] -> 20-CoA-20-oxo-LTB4 [endoplasmic reticulum] | several | - | - | - Closed in the default model.
MAR01269 | 10,11-dihydro-LTB4-CoA [cytosol] -> 10,11-dihydro-LTB4-CoA [endoplasmic reticulum] | several | - | - | -
MAR01392 | 2 H+ [cytosol] + prostaglandin G1 [cytosol] -> H2O [endoplasmic reticulum] + prostaglandin H1 [cytosol] | several | 1.14.99.1 | PTGS2 or PTGS1 | - Closed in the default model.
MAR01937 | pregnenolone [cytosol] -> pregnenolone [endoplasmic reticulum] | several | - | - | - Closed in the default model.
MAR01998 | cortisol [cytosol] -> cortisol [endoplasmic reticulum] | several | - | - | - Closed in the default model.
MAR02039 | estrone [cytosol] <-> estrone [endoplasmic reticulum] | several | - | - | -
MAR02066 | estrone-2,3-quinone [cytosol] <-> estrone-2,3-quinone [endoplasmic reticulum] | several | - | - | -
MAR02081 | estrone-3,4-quinone [cytosol] <-> estrone-3,4-quinone [endoplasmic reticulum] | several | - | - | -
MAR02092 | 17beta-estradiol-3,4-quinone [cytosol] <-> 17beta-estradiol-3,4-quinone [endoplasmic reticulum] | several | - | - | -
MAR02103 | 17beta-estradiol-2,3-quinone [cytosol] <-> 17beta-estradiol-2,3-quinone [endoplasmic reticulum] | several | - | - | -
MAR02554 | leukotriene B5 [cytosol] <-> leukotriene B5 [endoplasmic reticulum] | several | - | - | -
MAR03953 | 6-phospho-D-gluconate [cytosol] <-> 6-phospho-D-gluconate [endoplasmic reticulum] | several | - | - | -
MAR04846 | AMP [cytosol] + ATP [endoplasmic reticulum] <-> AMP [endoplasmic reticulum] + ATP [cytosol] | several | - | - | 14598172, 18406340, 9759482
MAR04856 | glucose-6-phosphate [cytosol] -> glucose-6-phosphate [endoplasmic reticulum] | several | - | GPI or SLC37A4 | 11879177, 12062448 Closed in the default model.
MAR04876 | ribose-5-phosphate [cytosol] <-> ribose-5-phosphate [endoplasmic reticulum] | several | - | - | -
MAR04877 | ribulose-5-phosphate [cytosol] -> ribulose-5-phosphate [endoplasmic reticulum] | several | - | - | 16756494 Closed in the default model.
MAR04878 | UDP-glucose [cytosol] -> UDP-glucose [endoplasmic reticulum] | several | - | - | 7050120 Closed in the default model.
MAR04883 | H2O [cytosol] -> H2O [endoplasmic reticulum] | several | - | - | 3888072, 4684694 Closed in the default model.
MAR04894 | O2 [cytosol] <-> O2 [endoplasmic reticulum] | several | - | - | -
MAR04906 | ADP [endoplasmic reticulum] + ATP [cytosol] -> ADP [cytosol] + ATP [endoplasmic reticulum] | several | - | NME1-NME2 or NME3 or NME4 or NME5 or NME7 or AK9 or NME6 or NME1 or NME2 | 1459, 18406340, 8132483, 14598172
MAR04913 | CoA [cytosol] -> CoA [endoplasmic reticulum] | several | - | - | 14598172 Closed in the default model.
MAR04917 | CO2 [cytosol] <-> CO2 [endoplasmic reticulum] | several | - | - | 3888072, 911815
MAR04941 | CMP [cytosol] -> CMP [endoplasmic reticulum] | several | - | - | 7325681 Closed in the default model.
MAR05012 | N-acetyl-D-mannosamine [endoplasmic reticulum] -> N-acetyl-D-mannosamine [extracellular] | several | - | - | -
MAR05205 | apoA1 [cytosol] -> apoA1 [endoplasmic reticulum] | several | - | - | 12006608 Closed in the default model.
MAR05245 | VLDL [endoplasmic reticulum] -> VLDL [extracellular] | several | - | - | - Closed in the default model.
MAR00006 | VLDL -> 10385 TAG-VLDL pool + VLDL remnant | extracellular | 3.1.1.34, 3.1.1.23 | MGLL or ABHD12 or SDC1 or HSPG2 or ABHD6 or LPL or GPIHBP1 | -
MAR00007 | H2O + TAG-VLDL pool -> 1,2-diacylglycerol-VLDL pool + fatty acid-VLDL pool | extracellular | 3.1.1.34 | LPL | -
MAR00008 | 1,2-diacylglycerol-VLDL pool + H2O -> 1-acylglycerol-VLDL pool + fatty acid-VLDL pool | extracellular | 3.1.1.34 | LPL | -
MAR00009 | 1-acylglycerol-VLDL pool [extracellular] -> 1-acylglycerol-VLDL pool [cytosol] | several | - | - | - Closed in the default model.
MAR01728: Triacylglycerol Transport | TAG-VLDL pool [extracellular] -> TAG-VLDL pool [cytosol] | several | 3.1.6.2 | - | - Closed in the default model.
MAR07441: Export of Triglyceride | TAG-VLDL pool [cytosol] -> TAG-VLDL pool [extracellular] | several | - | - | - Closed in the default model.
MAR10041: TAG-VLDL pool transport (Cytosol to Endoplasmic reticulum) | TAG-VLDL pool [cytosol] -> TAG-VLDL pool [endoplasmic reticulum] | several | - | - | - Closed in the default model.
MAR05241 | VLDL remnant [extracellular] -> VLDL remnant [lysosome] | several | - | LDLR | -
MAR05342 | H+ [cytosol] + Pi [cytosol] -> H+ [endoplasmic reticulum] + Pi [endoplasmic reticulum] | several | - | SLC17A7 or SLC17A3 | 8691743 Closed in the default model.
MAR05347 | PPi [cytosol] -> PPi [endoplasmic reticulum] | several | - | - | 3031070, 6253473 Closed in the default model.
MAR05354 | CDP-choline [cytosol] <-> CDP-choline [endoplasmic reticulum] | several | - | - | -
MAR06386 | glucose-6-phosphate [cytosol] + Pi [endoplasmic reticulum] -> glucose-6-phosphate [endoplasmic reticulum] + Pi [cytosol] | several | - | SLC37A4 | 12811562
MAR06387 | Na+ [cytosol] + Pi [cytosol] -> Na+ [endoplasmic reticulum] + Pi [endoplasmic reticulum] | several | - | - | 17466261 Closed in the default model.
MAR06388 | Pi [endoplasmic reticulum] + PPi [cytosol] -> Pi [cytosol] + PPi [endoplasmic reticulum] | several | - | - | 8691743 Closed in the default model.
MAR06425 | alpha-tocotrienol [cytosol] -> alpha-tocotrienol [endoplasmic reticulum] | several | - | - | - Closed in the default model.
MAR06430 | 13-carboxy-alpha-tocotrienol [endoplasmic reticulum] -> 13-carboxy-alpha-tocotrienol [cytosol] | several | - | - | - Closed in the default model.
MAR06431 | 13-carboxy-alpha-tocotrienol [cytosol] -> 13-carboxy-alpha-tocotrienol [mitochondria] | several | - | - | -
MAR06445 | 13-carboxy-gamma-tocotrienol [endoplasmic reticulum] -> 13-carboxy-gamma-tocotrienol [cytosol] | several | - | - | - Closed in the default model.
MAR06446 | 13-carboxy-gamma-tocotrienol [cytosol] -> 13-carboxy-gamma-tocotrienol [mitochondria] | several | - | - | -
MAR06463 | gamma-tocopherol [cytosol] -> gamma-tocopherol [endoplasmic reticulum] | several | - | - | - Closed in the default model.
MAR06468 | 13-carboxy-gamma-tocopherol [cytosol] -> 13-carboxy-gamma-tocopherol [endoplasmic reticulum] | several | - | - | - Closed in the default model.
MAR06475 | alpha-tocopherol [cytosol] -> alpha-tocopherol [endoplasmic reticulum] | several | - | - | - Closed in the default model.
MAR06480 | 13-carboxy-alpha-tocopherol [endoplasmic reticulum] -> 13-carboxy-alpha-tocopherol [cytosol] | several | - | - | - Closed in the default model.
MAR06481 | 13-carboxy-alpha-tocopherol [cytosol] -> 13-carboxy-alpha-tocopherol [mitochondria] | several | - | - | -
MAR07257 | dolichyl-phosphate [endoplasmic reticulum] -> dolichyl-phosphate [cytosol] | several | - | - | -
MAR07262 | dolichol [cytosol] <-> dolichol [endoplasmic reticulum] | several | - | - | -
MAR07272 | dolichyl-phosphate-D-mannose [cytosol] -> dolichyl-phosphate-D-mannose [endoplasmic reticulum] | several | - | - | -
MAR07273 | G00006 [cytosol] -> G00006 [endoplasmic reticulum] | several | - | - | -
MAR07766 | SAM [cytosol] -> SAM [endoplasmic reticulum] | several | - | - | - Closed in the default model.
MAR07768 | SAH [cytosol] -> SAH [endoplasmic reticulum] | several | - | - | - Closed in the default model.
MAR07772 | NAD+ [endoplasmic reticulum] -> NAD+ [cytosol] | several | - | - | - Closed in the default model.
MAR07776 | NADH [cytosol] -> NADH [endoplasmic reticulum] | several | - | - | - Closed in the default model.
MAR07778 | NADP+ [endoplasmic reticulum] -> NADP+ [cytosol] | several | - | - | - Closed in the default model.
MAR07780 | NADPH [cytosol] -> NADPH [endoplasmic reticulum] | several | - | - | - Closed in the default model.
MAR07789 | FADH2 [cytosol] -> FADH2 [endoplasmic reticulum] | several | - | - | -
MAR07791 | FAD [endoplasmic reticulum] -> FAD [cytosol] | several | - | - | -
MAR07929 | 11-deoxycortisol [cytosol] <-> 11-deoxycortisol [endoplasmic reticulum] | several | - | - | -
MAR07933 | 11-deoxycorticosterone [cytosol] -> 11-deoxycorticosterone [endoplasmic reticulum] | several | - | - | - Closed in the default model.
MAR07947 | pregnenolone sulfate [cytosol] -> pregnenolone sulfate [endoplasmic reticulum] | several | - | - | - Closed in the default model.
MAR07953 | dehydroepiandrosterone [cytosol] <-> dehydroepiandrosterone [endoplasmic reticulum] | several | - | - | -
MAR07956 | testosterone [cytosol] <-> testosterone [endoplasmic reticulum] | several | - | - | -
MAR07960 | 6beta-hydroxytestosterone [cytosol] -> 6beta-hydroxytestosterone [endoplasmic reticulum] | several | - | - | - Closed in the default model.
MAR07963 | estrone-glucuronide [cytosol] <-> estrone-glucuronide [endoplasmic reticulum] | several | - | - | -
MAR07966 | androsterone-glucuronide [cytosol] <-> androsterone-glucuronide [endoplasmic reticulum] | several | - | - | -
MAR07969 | estradiol-17beta [cytosol] -> estradiol-17beta [endoplasmic reticulum] | several | - | - | - Closed in the default model.
MAR07981 | etiocholan-3alpha-ol-17-one 3-glucuronide [cytosol] <-> etiocholan-3alpha-ol-17-one 3-glucuronide [endoplasmic reticulum] | several | - | - | -
MAR07983 | estriol [cytosol] <-> estriol [endoplasmic reticulum] | several | - | - | -
MAR07985 | 16-glucuronide-estriol [cytosol] <-> 16-glucuronide-estriol [endoplasmic reticulum] | several | - | - | -
MAR07988 | 5-alpha-dihydrotestosterone [cytosol] -> 5-alpha-dihydrotestosterone [endoplasmic reticulum] | several | - | - | - Closed in the default model.
MAR07989 | 5alpha-dihydrotestosterone-glucuronide [cytosol] <-> 5alpha-dihydrotestosterone-glucuronide [endoplasmic reticulum] | several | - | - | -
MAR08030 | N6,N6,N6-trimethyl-L-lysine [endoplasmic reticulum] -> N6,N6,N6-trimethyl-L-lysine [cytosol] | several | - | - | -
MAR10405: Transport of N6, N6, N6-Trimethyl-L-Lysine, Diffusion | N6,N6,N6-trimethyl-L-lysine [cytosol] <-> N6,N6,N6-trimethyl-L-lysine [extracellular] | several | - | - | -
MAR08058 | ebastine [cytosol] -> ebastine [endoplasmic reticulum] | several | - | - | - Closed in the default model.
MAR08060 | hydroxylated-ebastine [cytosol] -> hydroxylated-ebastine [endoplasmic reticulum] | several | - | - | - Closed in the default model.
MAR08234 | sphingosine-1-phosphate [cytosol] <-> sphingosine-1-phosphate [endoplasmic reticulum] | several | - | - | -
MAR08236 | sphingosine [cytosol] <-> sphingosine [endoplasmic reticulum] | several | - | - | -
MAR08239 | sphinganine-1-phosphate [cytosol] <-> sphinganine-1-phosphate [endoplasmic reticulum] | several | - | - | -
MAR08347 | L-gulono-1,4-lactone [cytosol] -> L-gulono-1,4-lactone [endoplasmic reticulum] | several | - | - | - Closed in the default model.
MAR08350 | D-glucurono-6,3-lactone [cytosol] <-> D-glucurono-6,3-lactone [endoplasmic reticulum] | several | - | - | -
MAR08351 | L-gulonate [endoplasmic reticulum] -> L-gulonate [cytosol] | several | - | - | -
MAR08358 | acetaldehyde [cytosol] <-> acetaldehyde [endoplasmic reticulum] | several | - | - | -
MAR08382 | glucosaminyl-acylphosphatidylinositol [cytosol] -> glucosaminyl-acylphosphatidylinositol [endoplasmic reticulum] | several | - | - | -
MAR08594 | androsterone [cytosol] <-> androsterone [endoplasmic reticulum] | several | - | - | -
MAR08715 | retinoyl-glucuronide [endoplasmic reticulum] -> retinoyl-glucuronide [cytosol] | several | - | - | -
MAR08714 | retinoyl-glucuronide [cytosol] -> retinoyl-glucuronide [extracellular] | several | - | - | -
MAR08716 | 13-cis-retinoate [cytosol] -> 13-cis-retinoate [endoplasmic reticulum] | several | - | - | -
MAR08719 | 13-cis-retinoyl-glucuronide [endoplasmic reticulum] -> 13-cis-retinoyl-glucuronide [cytosol] | several | - | - | - Closed in the default model.
MAR08718 | 13-cis-retinoyl-glucuronide [cytosol] -> 13-cis-retinoyl-glucuronide [extracellular] | several | - | - | -
MAR08851 | testosterone glucuronide [cytosol] <-> testosterone glucuronide [endoplasmic reticulum] | several | - | - | -
MAR08855 | thromboxane A2 [cytosol] -> thromboxane A2 [endoplasmic reticulum] | several | - | - | - Closed in the default model.
MAR08906 | 4-hydroxy-17beta-estradiol [cytosol] -> 4-hydroxy-17beta-estradiol [endoplasmic reticulum] | several | - | - | - Closed in the default model.
MAR08919 | mannose [endoplasmic reticulum] -> mannose [cytosol] | several | - | - | -
MAR09625 | 1,2-diacylglycerol-LD-PE pool [endoplasmic reticulum] -> 1,2-diacylglycerol-LD-PE pool [cytosol] | several | - | - | -
MAR09626 | sulfate [endoplasmic reticulum] -> sulfate [cytosol] | several | - | - | - Closed in the default model.
MAR09627 | LacCer pool [endoplasmic reticulum] <-> LacCer pool [cytosol] | several | - | - | -
MAR09640 | LacCer pool [cytosol] <-> LacCer pool [extracellular] | several | - | - | -
MAR08202 | LacCer pool [cytosol] <-> LacCer pool [lysosome] | several | - | - | -
MAR08145 | LacCer pool [cytosol] <-> LacCer pool [Golgi apparatus] | several | - | - | -
MAR09628 | GSSG [endoplasmic reticulum] <-> GSSG [cytosol] | several | - | - | -
MAR11312: Oxidized Glutathione Irreversible Active Transport (Rbc) | ATP [cytosol] + GSSG [cytosol] + H2O [cytosol] -> ADP [cytosol] + GSSG [extracellular] + H+ [cytosol] + Pi [cytosol] | several | - | - | 21749716 Closed in the default model.
MAR09629 | gpi_sig [endoplasmic reticulum] <-> gpi_sig [cytosol] | several | - | - | -
MAR09635 | gpi_sig [cytosol] <-> gpi_sig [extracellular] | several | - | - | -
MAR09630 | m3gacpail_prot heparan sulfate [endoplasmic reticulum] <-> m3gacpail_prot heparan sulfate [cytosol] | several | - | - | -
MAR09658 | m3gacpail_prot heparan sulfate [cytosol] <-> m3gacpail_prot heparan sulfate [extracellular] | several | - | - | -
MAR09631 | mem2emgacpail_prot heparan sulfate [endoplasmic reticulum] <-> mem2emgacpail_prot heparan sulfate [cytosol] | several | - | - | -
MAR09663 | mem2emgacpail_prot heparan sulfate [cytosol] <-> mem2emgacpail_prot heparan sulfate [extracellular] | several | - | - | -
MAR09632 | dem2emgacpail_prot heparan sulfate [endoplasmic reticulum] <-> dem2emgacpail_prot heparan sulfate [cytosol] | several | - | - | -
MAR09654 | dem2emgacpail_prot heparan sulfate [cytosol] <-> dem2emgacpail_prot heparan sulfate [extracellular] | several | - | - | -
MAR09633 | dgpi_prot heparan sulfate [endoplasmic reticulum] <-> dgpi_prot heparan sulfate [cytosol] | several | - | - | -
MAR09653 | dgpi_prot heparan sulfate [cytosol] <-> dgpi_prot heparan sulfate [extracellular] | several | - | - | -
MAR09634 | ethanolamine-phosphate [endoplasmic reticulum] <-> ethanolamine-phosphate [cytosol] | several | - | - | -
MAR09827: Transport of Ethanolamine Phosphate | ethanolamine-phosphate [extracellular] <-> ethanolamine-phosphate [cytosol] | several | - | - | -
MAR09716 | deoxycholoyl-CoA [endoplasmic reticulum] <-> deoxycholoyl-CoA [cytosol] | several | - | - | -
MAR09724 | phosphatidate-LD-PC pool [endoplasmic reticulum] -> phosphatidate-LD-PC pool [cytosol] | several | - | - | - Closed in the default model.
MAR09732 | glycophosphatidylinositol-(GPI)-anchored-protein-precursor [endoplasmic reticulum] <-> glycophosphatidylinositol-(GPI)-anchored-protein-precursor [cytosol] | several | - | - | -
MAR09731 | glycophosphatidylinositol-(GPI)-anchored-protein-precursor [cytosol] <-> glycophosphatidylinositol-(GPI)-anchored-protein-precursor [extracellular] | several | - | - | -
MAR00038: 10-Formyltetrahydrofolate Mitochondrial Transport via Diffusion | 10-formyl-THF [cytosol] -> 10-formyl-THF [mitochondria] | several | - | - | 11375437 Closed in the default model.
MAR00052: 5-Hydroxy-L-Tryptophan Secretion via Secretory Vesicle (ATP Driven) | 5-hydroxy-L-tryptophan [cytosol] + ATP [cytosol] + H2O [cytosol] -> 5-hydroxy-L-tryptophan [extracellular] + ADP [cytosol] + H+ [cytosol] + Pi [cytosol] | several | 1.13.11.52 | SLC18A1 or SLC18A2 | 12827358, 15383652 Closed in the default model.
MAR00054: Cholesterol Precursor Intracellular Transport | provitamin D3 [endoplasmic reticulum] -> provitamin D3 [cytosol] | several | - | - | - Closed in the default model.
MAR09988: Transport of Cholesta-5, 7-Dien-3Beta-Ol, Active Transport | ATP [cytosol] + H2O [cytosol] + provitamin D3 [cytosol] -> ADP [cytosol] + H+ [cytosol] + Pi [cytosol] + provitamin D3 [extracellular] | several | 3.1.1.4 | - | - Closed in the default model.
MAR09989: Transport of Cholesta-5, 7-Dien-3Beta-Ol, Diffusion | provitamin D3 [cytosol] <-> provitamin D3 [extracellular] | several | 3.1.1.4 | - | -
MAR00057: Acetyl Coenzyme A Transport | acetyl-CoA [cytosol] <-> acetyl-CoA [endoplasmic reticulum] | several | - | SLC33A1 | -
MAR00063: Fatty Acid Intracellular Transport | (7Z,10Z,13Z,16Z)-docosatetraenoyl-CoA [cytosol] <-> (7Z,10Z,13Z,16Z)-docosatetraenoyl-CoA [peroxisome] | several | - | - | -
MAR00065: Adrenaline Secretion via Secretory Vesicle (ATP Driven) | adrenaline [cytosol] + ATP [cytosol] + H2O [cytosol] -> ADP [cytosol] + adrenaline [extracellular] + H+ [cytosol] + Pi [cytosol] | several | - | SLC18A1 or SLC18A2 | 12827358, 15383652 Closed in the default model.
MAR00080: V-Type ATPase, H+ Transporting, Lysosomal | ATP [cytosol] + H2O [cytosol] -> ADP [cytosol] + H+ [lysosome] + Pi [cytosol] | several | 3.6.3.14 | ((ATP6V0A4 and ATP6V0E1 and ATP6V0B and ATP6V0D2 and ATP6V0C) or (ATP6V0E1 and ATP6V0B and ATP6V0D2 and ATP6V0A2 and ATP6V0C) or (ATP6V0A4 and ATP6V0E1 and ATP6V0B and ATP6V0D1 and ATP6V0C) or (ATP6V0A1 and ATP6V0E1 and ATP6V0B and ATP6V0D2 and ATP6V0C) or (ATP6V0A1 and ATP6V0E1 and ATP6V0B and ATP6V0D1 and ATP6V0C) or (TCIRG1 and ATP6V0E1 and ATP6V0B and ATP6V0D1 and ATP6V0C) or (ATP6V0E1 and ATP6V0B and ATP6V0D1 and ATP6V0A2 and ATP6V0C) or (TCIRG1 and ATP6V0E1 and ATP6V0B and ATP6V0D2 and ATP6V0C)) and ((ATP6V1H and ATP6V1D and ATP6V1A and ATP6V1F and ATP6V1G1 and ATP6V1B2 and ATP6V1C1 and ATP6V1E2) or (ATP6V1H and ATP6V1D and ATP6V1A and ATP6V1B1 and ATP6V1F and ATP6V1G1 and ATP6V1C1 and ATP6V1E2) or (ATP6V1H and ATP6V1D and ATP6V1A and ATP6V1F and ATP6V1G1 and ATP6V1C2 and ATP6V1B2 and ATP6V1E2) or (ATP6V1H and ATP6V1D and ATP6V1A and ATP6V1F and ATP6V1E1 and ATP6V1G1 and ATP6V1B2 and ATP6V1C1) or (ATP6V1H and ATP6V1D and ATP6V1A and ATP6V1B1 and ATP6V1F and ATP6V1E1 and ATP6V1G1 and ATP6V1C1) or (ATP6V1H and ATP6V1D and ATP6V1A and ATP6V1F and ATP6V1B2 and ATP6V1C1 and ATP6V1G2 and ATP6V1E2) or (ATP6V1H and ATP6V1D and ATP6V1A and ATP6V1F and ATP6V1C2 and ATP6V1B2 and ATP6V1G2 and ATP6V1E2) or (ATP6V1H and ATP6V1D and ATP6V1A and ATP6V1F and ATP6V1E1 and ATP6V1B2 and ATP6V1C1 and ATP6V1G2) or (ATP6V1H and ATP6V1D and ATP6V1A and ATP6V1B1 and ATP6V1F and ATP6V1E1 and ATP6V1G3 and ATP6V1C1) or (ATP6V1H and ATP6V1D and ATP6V1A and ATP6V1F and ATP6V1C2 and ATP6V1B2 and ATP6V1G3 and ATP6V1E2) or (ATP6V1H and ATP6V1D and ATP6V1A and ATP6V1B1 and ATP6V1F and ATP6V1E1 and ATP6V1C2 and ATP6V1G2) or (ATP6V1H and ATP6V1D and ATP6V1A and ATP6V1B1 and ATP6V1F and ATP6V1C2 and ATP6V1G2 and ATP6V1E2) or (ATP6V1H and ATP6V1D and ATP6V1A and ATP6V1B1 and ATP6V1F and ATP6V1E1 and ATP6V1C1 and ATP6V1G2) or (ATP6V1H and ATP6V1D and ATP6V1A and ATP6V1F and ATP6V1B2 and ATP6V1G3 and ATP6V1C1 and ATP6V1E2) or (ATP6V1H and ATP6V1D and ATP6V1A and ATP6V1F and ATP6V1E1 and ATP6V1B2 and ATP6V1G3 and ATP6V1C1) or (ATP6V1H and ATP6V1D and ATP6V1A and ATP6V1B1 and ATP6V1F and ATP6V1C1 and ATP6V1G2 and ATP6V1E2) or (ATP6V1H and ATP6V1D and ATP6V1A and ATP6V1B1 and ATP6V1F and ATP6V1G3 and ATP6V1C1 and ATP6V1E2) or (ATP6V1H and ATP6V1D and ATP6V1A and ATP6V1F and ATP6V1E1 and ATP6V1C2 and ATP6V1B2 and ATP6V1G3) or (ATP6V1H and ATP6V1D and ATP6V1A and ATP6V1F and ATP6V1E1 and ATP6V1C2 and ATP6V1B2 and ATP6V1G2) or (ATP6V1H and ATP6V1D and ATP6V1A and ATP6V1B1 and ATP6V1F and ATP6V1E1 and ATP6V1C2 and ATP6V1G3) or (ATP6V1H and ATP6V1D and ATP6V1A and ATP6V1B1 and ATP6V1F and ATP6V1C2 and ATP6V1G3 and ATP6V1E2) or (ATP6V1H and ATP6V1D and ATP6V1A and ATP6V1B1 and ATP6V1F and ATP6V1G1 and ATP6V1C2 and ATP6V1E2) or (ATP6V1H and ATP6V1D and ATP6V1A and ATP6V1B1 and ATP6V1F and ATP6V1E1 and ATP6V1G1 and ATP6V1C2) or (ATP6V1H and ATP6V1D and ATP6V1A and ATP6V1F and ATP6V1E1 and ATP6V1G1 and ATP6V1C2 and ATP6V1B2)) | 10224039, 12628346
MAR00099: Benzoate Transport (Diffusion) | benzoate [extracellular] <-> benzoate [cytosol] | several | 3.5.1.6 | - | -
MAR00100: Benzene Transporter, Endoplasmic Reticulum | benzoate [cytosol] <-> benzoate [endoplasmic reticulum] | several | - | - | -
MAR11297: Intracellular Transport of Benzoate | benzoate [cytosol] -> benzoate [mitochondria] | several | - | - | - Closed in the default model.
MAR00120: Intracellular Transport | CDP-diacylglycerol-LD-PI pool [cytosol] -> CDP-diacylglycerol-LD-PI pool [mitochondria] | several | 1.1.1.197 | - | - Closed in the default model.
MAR00127: Fatty Acid Intracellular Transport | (7Z,10Z,13Z,16Z,19Z)-docosapentaenoyl-CoA [cytosol] -> (7Z,10Z,13Z,16Z,19Z)-docosapentaenoyl-CoA [peroxisome] | several | - | - | - Closed in the default model.
MAR00136: Crmp Hs Transport | ceramide-1P pool [cytosol] -> ceramide-1P pool [extracellular] | several | 2.7.7.15 | - | 15585321 Closed in the default model.
MAR00138: Carnitine Transport Peroxisome to Mitochondria | 4,8-dimethylnonanoylcarnitine [peroxisome] <-> 4,8-dimethylnonanoylcarnitine [mitochondria] | several | - | - | 12814641, 15464416
MAR00220: Bile Acid Intracellular Transport | glycochenodeoxycholate [peroxisome] <-> glycochenodeoxycholate [cytosol] | several | 1.14.19.1 | - | -
MAR01859 | glycochenodeoxycholate [cytosol] + lepidimoide [cytosol] <-> glycochenodeoxycholate [extracellular] + lepidimoide [extracellular] | several | - | - | -
MAR00219: Bile Acid Intracellular Transport | glycochenodeoxycholate [extracellular] <-> glycochenodeoxycholate [cytosol] | several | 1.14.19.1 | - | -
MAR01852 | glycocholate [cytosol] + lepidimoide [cytosol] <-> glycocholate [extracellular] + lepidimoide [extracellular] | several | - | SLC10A1 | 15975683
MAR08879 | glycocholate [extracellular] + HCO3- [cytosol] -> glycocholate [cytosol] + HCO3- [extracellular] | several | - | SLCO1A2 or SLCO1B3 or SLCO1B1 | - Closed in the default model.
MAR01354: Bile Acid Intracellular Transport | glycocholate [extracellular] -> glycocholate [cytosol] | several | 2.4.1.88 | - | - Closed in the default model.
MAR00229: Dihydrofolate Reversible Mitochondrial Transport | dihydrofolate [cytosol] -> dihydrofolate [mitochondria] | several | 2.8.2.2 | - | 11375437 Closed in the default model.
MAR01051: Lipid, Flip-Flop Intracellular Transport | farnesyl-PP [peroxisome] -> farnesyl-PP [cytosol] | several | 6.3.2.17 | - | 12840657 Closed in the default model.
MAR08970: Transport of Farnesyl Diphosphate into the Endoplasmic Reticulum | farnesyl-PP [cytosol] <-> farnesyl-PP [endoplasmic reticulum] | several | - | - | -
MAR01052: Lipid, Flip-Flop Intracellular Transport | farnesyl-PP [peroxisome] <-> farnesyl-PP [endoplasmic reticulum] | several | 6.3.2.17 | - | 12121718, 12840657, 14713247
MAR01056: Blood Group Intracellular Transport | Ley Glycolipid [extracellular] -> Ley Glycolipid [cytosol] | several | - | - | - Closed in the default model.
MAR01060: Blood Group Intracellular Transport | Ley Glycolipid [Golgi apparatus] -> Ley Glycolipid [cytosol] | several | - | - | - Closed in the default model.
MAR01076: Blood Group Intracellular Transport | Leb Glycolipid [extracellular] <-> Leb Glycolipid [cytosol] | several | - | - | -
MAR01078: Blood Group Intracellular Transport | Leb Glycolipid [Golgi apparatus] <-> Leb Glycolipid [cytosol] | several | 3.2.1.51 | - | -
MAR01348: Transport of Galactosyl Glucosyl Ceramide | Galactosyl Glucosyl Ceramide [cytosol] <-> Galactosyl Glucosyl Ceramide [Golgi apparatus] | several | 3.2.1.23 | - | -
MAR01349: Transport of Galactosyl Glucosyl Ceramide | Galactosyl Glucosyl Ceramide [cytosol] <-> Galactosyl Glucosyl Ceramide [lysosome] | several | 3.2.1.23 | - | -
MAR01368: Bile Acid Intracellular Transport | glycocholate [peroxisome] -> glycocholate [cytosol] | several | - | - | - Closed in the default model.
MAR01369: Transport of Guanosine-5'-Diphosphate | GDP [cytosol] <-> GDP [Golgi apparatus] | several | 2.1.2.10 | - | -
MAR01385: Secretion of L-Glycerate | (S)-Glycerate [cytosol] -> (S)-Glycerate [extracellular] | several | 1.2.3.5 | - | 9604805
MAR01438: Transport of Trans-Hexadec-2-Enoyl Coenzyme A | (2E)-hexadecenoyl-CoA [cytosol] -> (2E)-hexadecenoyl-CoA [peroxisome] | several | - | - | - Closed in the default model.
MAR01444: H+/K+ Gastric/Non-Gastric P-ATPase And ABC ATPase | ATP [cytosol] + H2O [cytosol] + K+ [extracellular] -> ADP [cytosol] + H+ [extracellular] + K+ [cytosol] + Pi [cytosol] | several | 3.6.3.10 | ATP4A and ATP4B | 2160952, 7900835 Closed in the default model.
MAR01447: Hydroxymethylglutaryl Coenzyme A Reversible Peroxisomal Transport | HMG-CoA [cytosol] -> HMG-CoA [peroxisome] | several | - | - | 14713247 Closed in the default model.
MAR01461: H Transporter, Endoplasmic Reticulum | H+ [cytosol] -> H+ [endoplasmic reticulum] | several | - | - | - Closed in the default model.
MAR01462: H Transporter, Peroxisome | H+ [cytosol] -> H+ [peroxisome] | several | - | - | - Closed in the default model.
MAR01476: Lactose Transport from Golgi to Extracellular (Via Vesicle) | lactose [Golgi apparatus] -> lactose [extracellular] | several | 1.14.13.9 | - | - Closed in the default model.
MAR01483: Transport of Lipoate  via Sodium Symport | ATP [cytosol] + H2O [cytosol] + lipoic acid [extracellular] + Na+ [extracellular] -> ADP [cytosol] + H+ [cytosol] + lipoic acid [cytosol] + Na+ [cytosol] + Pi [cytosol] | several | - | SLC5A6 | 10329687, 10334869, 12646417, 15561972, 9516450
MAR01499: Lysophosphatidylcholine Transport | 2-lysolecithin pool [extracellular] -> 2-lysolecithin pool [cytosol] | several | - | - | 9430701 Closed in the default model.
MAR01514: Monoacylglycerol 2 Transport | 1-acylglycerol-3P pool [extracellular] <-> 1-acylglycerol-3P pool [cytosol] | several | 1.2.1.5 | - | 10344773
MAR01527: Sodium Transport (Uniport) | Na+ [extracellular] -> Na+ [cytosol] | several | - | SLC5A1 or SLC5A5 or SLC5A3 | 10893432, 11024018, 11034615, 12679487, 12748858, 1372904, 15546855, 2490366, 7537337, 7789985, 8063771, 8559252, 8806637, 9341168 Closed in the default model.
MAR01528: Sodium/Ammonium Proton Antiporter | Na+ [cytosol] + NH4+ [extracellular] -> Na+ [extracellular] + NH4+ [cytosol] | several | - | SLC9A3 or SLC9A1 or SLC9A2 | 10444453, 12845533, 2536298, 2581505, 7631746, 8199403, 8595899 Closed in the default model.
MAR01534: Transport of Ammonium ion via Proton Antiport | H+ [extracellular] + NH4+ [cytosol] -> H+ [cytosol] + NH4+ [extracellular] | several | 2.7.4.6 | RHAG or RHBG | 10444453, 11024028, 12920597, 1417776, 14966114, 15284342, 8595899 Closed in the default model.
MAR01561: Fatty Acid Intracellular Transport | octanoyl-CoA [cytosol] <-> octanoyl-CoA [peroxisome] | several | - | - | -
MAR01566: Oxalate Transport Out of Peroxisome | oxalate [peroxisome] -> oxalate [cytosol] | several | 4.1.1.23 | - | 15240345 Closed in the default model.
MAR01582: Phosphatidate Transport, Nuclear | phosphatidate-LD-TAG pool [cytosol] -> phosphatidate-LD-TAG pool [nucleus] | several | - | - | - Closed in the default model.
MAR01583: Phosphatidylcholine Flippase | ATP [cytosol] + H2O [cytosol] + PC-LD pool [mitochondria] -> ADP [cytosol] + H+ [cytosol] + PC-LD pool [cytosol] + Pi [cytosol] | several | 3.6.3.1 | ATP10A | 10856717, 11353404
MAR00476 | ATP [cytosol] + H2O [cytosol] + PC-LD pool [cytosol] -> ADP [cytosol] + H+ [cytosol] + PC-LD pool [extracellular] + Pi [cytosol] | several | - | ABCB4 or ABCA1 | 16858612
MAR00734 | PC-LD pool [cytosol] <-> PC-LD pool [Golgi apparatus] | several | - | - | -
MAR07158: Transport of Phosphatidylcholine | PC-LD pool [cytosol] -> PC-LD pool [extracellular] | several | - | - | - Closed in the default model.
MAR12096: Phosphatidylcholine Scramblase | PC-LD pool [cytosol] -> PC-LD pool [nucleus] | several | - | - | - Closed in the default model.
MAR01617: Fatty Acid Transport via Diffusion | Phytanate [extracellular] <-> Phytanate [cytosol] | several | 1.14.99.1 | - | -
MAR01621: Phosphate Transport, Endoplasmic Reticulum | Pi [endoplasmic reticulum] -> Pi [cytosol] | several | - | SLC37A4 | 11879177 Closed in the default model.
MAR01626: Phosphate Transporter, Peroxisome | Pi [cytosol] <-> Pi [peroxisome] | several | 2.4.1.198 | - | -
MAR01645: Transport of Pristanal, Peroxisomal | 2(S)-pristanal [peroxisome] <-> 2(S)-pristanal [cytosol] | several | - | - | -
MAR01648: Transport of Pristanic Acid, Peroxisomal | pristanic acid [peroxisome] -> pristanic acid [cytosol] | several | 1.13.11.27 | - | - Closed in the default model.
MAR11966: Transport (ATP-Dependent) into Extracellular Space | ATP [cytosol] + H2O [cytosol] + pristanic acid [cytosol] -> ADP [cytosol] + H+ [cytosol] + Pi [cytosol] + pristanic acid [extracellular] | several | - | - | 9831619, 5555776, 23104810
MAR01698: Fatty Acid Retinol Efflux | retinyl-ester [cytosol] -> retinyl-ester [extracellular] | several | - | - | 1503811
MAR01705: Fatty Acid Retinol Efflux (9-Cis) | Fatty Acid 9-Cis-Retinol [cytosol] -> Fatty Acid 9-Cis-Retinol [extracellular] | several | - | - | 1503811 Closed in the default model.
MAR01712: Ser/Thr Transport (from Golgi to Lysosome) | Protein-Linked Serine Or Threonine Residue (O-Glycosylation Site) [Golgi apparatus] <-> Protein-Linked Serine Or Threonine Residue (O-Glycosylation Site) [lysosome] | several | - | - | 10811962, 11161786